# 1-Acyl-sn-glycero-3-phosphoethanolamine (N-C16:0) metabolism (SMP0681303)

Organism: Enterobacter cloacae
Category: Metabolite Pathway / Metabolic
Propagated by homology from SMP0653487

## Summary
The metabolism of 1-Acyl-sn-glycero-3-phosphoethanolamine compounds represents a tightly coordinated sequence of biosynthetic and degradative processes that connect lipid metabolism with central carbon pathways such as glycolysis. The pathway typically begins with the formation of glycerol 3-phosphate, generated through the NADPH-dependent reduction of dihydroxyacetone phosphate (DHAP) by glycerol-3-phosphate dehydrogenase, linking the lipid pathway to glycolytic intermediates. This glycerol 3-phosphate then serves as a foundational scaffold for phospholipid biosynthesis. In the first acylation step, glycerol-3-phosphate acyltransferase transfers an acyl group from a corresponding acyl-CoA (such as lauroyl-, myristoyl-, or palmitoyl-CoA) to the sn-1 position, producing a lysophosphatidic acid (LysoPA) species. A second acyl chain, typically unsaturated, is added at the sn-2 position by 1-acylglycerol-3-phosphate O-acyltransferase, forming a fully acylated phosphatidic acid (PA). This PA is then activated by CDP-diglyceride synthetase using cytidine triphosphate (CTP) to yield CDP-diacylglycerol (CDP-DG), a key intermediate in the biosynthesis of phospholipids. Through the action of phosphatidylserine synthase, L-serine is incorporated to form phosphatidylserine (PS), which is subsequently decarboxylated by phosphatidylserine decarboxylase to produce phosphatidylethanolamine (PE). This PE can then undergo N-acylation of its ethanolamine headgroup, catalyzed by phospholipase A1, which transfers an additional acyl group (often saturated) from an acyl-CoA to form 1-Acyl-sn-glycero-3-phosphoethanolamine (N-acyl-PE). At this point, the N-acyl-PE molecule may function as a membrane-associated signaling or structural lipid. However, it can also be routed back into central metabolism. Glycerophosphoryl diester phosphodiesterase hydrolyzes the compound to yield 1-acyl-sn-glycerol 3-phosphate, ethanolamine, and a proton. The liberated ethanolamine is further catabolized by ethanolamine ammonia-lyase, which converts it into acetaldehyde and ammonia. Acetaldehyde is then oxidized by acetaldehyde dehydrogenase in the presence of NAD⁺ and Coenzyme A to form acetyl-CoA, a core metabolic intermediate that feeds directly into the TCA cycle or glycolysis via the acetyl-CoA.